# Glycerolipid metabolism - Janthinobacterium sp. 1_2014MBL_MicDiv
KEGG pathway jaz00561
Organism: Janthinobacterium sp. 1_2014MBL_MicDiv (Prokaryotes > Bacteria > Betaproteobacteria > Janthinobacterium)
Projected from a reference pathway through KEGG orthologs, so not all of it need apply to this organism.
Class: Metabolism > Lipid metabolism

## Acylglycerol degradation (module M00098, partly present)
1. Triacylglycerol => 1,2-Diacyl-sn-glycerol. Triacylglycerol + H2O <=> 1,2-Diacyl-sn-glycerol + Fatty acid (R02250, EC 3.1.1.3). Catalysed by triacylglycerol lipase: YQ44_09820.
2. 1,2-Diacyl-sn-glycerol => 1-Acylglycerol. 1,2-Diacyl-sn-glycerol + H2O <=> 1-Acylglycerol + Fatty acid (R02687, EC 3.1.1.3). Catalysed by triacylglycerol lipase: YQ44_09820.
3. 1-Acylglycerol => Glycerol. Reaction R01351. No gene is listed for this step.

## Further reactions
  1-Acyl-sn-glycerol 3-phosphate => Phosphatidate. Phosphatidate + CoA <=> 1-Acyl-sn-glycerol 3-phosphate + Acyl-CoA (R02241, EC 2.3.1.51). Catalysed by 1-acyl-sn-glycerol-3-phosphate acyltransferase: YQ44_02650, YQ44_02715.
  Glycerol => sn-Glycerol 3-phosphate. ATP + Glycerol <=> ADP + sn-Glycerol 3-phosphate (R00847, EC 2.7.1.30). Catalysed by glycerol kinase: glpK (YQ44_08445).
  Acyl phosphate + sn-Glycerol 3-phosphate => 1-Acyl-sn-glycerol 3-phosphate. Acyl phosphate + sn-Glycerol 3-phosphate <=> 1-Acyl-sn-glycerol 3-phosphate + Orthophosphate (R12241, EC 2.3.1.275). Catalysed by acyl phosphate:glycerol-3-phosphate acyltransferase: YQ44_03055.
  1,2-Diacyl-sn-glycerol => Phosphatidate. ATP + 1,2-Diacyl-sn-glycerol <=> ADP + Phosphatidate (R02240, EC 2.7.1.107). Catalysed by diacylglycerol kinase (ATP): YQ44_04190.
  D-Glyceraldehyde <=> D-Glycerate. D-Glyceraldehyde + NAD+ + H2O <=> D-Glycerate + NADH + H+ (R01752, EC 1.2.1.3). Catalysed by aldehyde dehydrogenase (NAD+): YQ44_22090.
  D-Glycerate => 2-Phospho-D-glycerate. D-Glycerate + ATP <=> 2-Phospho-D-glycerate + ADP (R08572, EC 2.7.1.165). Catalysed by glycerate 2-kinase: YQ44_18545.
  Glycerol <=> D-Glyceraldehyde. Glycerol + NADP+ <=> D-Glyceraldehyde + NADPH + H+ (R01041, EC 1.1.1.2). Catalysed by alcohol dehydrogenase (NADP+): YQ44_13090.
  Acyl-[acyl-carrier protein] => Acyl phosphate. Acyl-[acyl-carrier protein] + Orthophosphate <=> Acyl phosphate + Acyl-carrier protein (R12240, EC 2.3.1.274). Catalysed by phosphate acyltransferase: YQ44_07870.
